Path2Models BMID000000142522: Benzoate degradation
Organism: Coprococcus catus GD/7
5 reactions and 13 genes.
The model assigns no subsystems; reactions are grouped by the KEGG pathway of their KEGG reaction, so a group may be only a fragment of its pathway. Arrows are two-way because the pipeline did not curate directions.

1. Acetyl-CoA:acetyl-CoA C-acetyltransferase, EC 2.3.1.16, 2.3.1.9
   CoA + acetoacetyl-CoA(4-) ⇌ 2 acetyl-CoA(4-)  (intracellular)
   Genes: CC1_15940 or CC1_18420

2. acetaldehyde:NAD+ oxidoreductase (CoA-acetylating), EC 1.2.1.10
   H(+) + NADH(2-) + acetyl-CoA(4-) ⇌ CoA + acetaldehyde + NAD(+)  (intracellular)
   Genes: CC1_25500

3. 4-Carboxymuconolactone carboxy-lyase, EC 4.1.1.44
   H(+) + 2-(carboxylatomethyl)-5-oxo-2,5-dihydro-2-furoate(2-) ⇌ CO(2) + 5-oxo-4,5-dihydro-2-furylacetate  (intracellular)
   Genes: CC1_09370 or CC1_09870

4. (S)-3-Hydroxybutanoyl-CoA:NADP+ oxidoreductase, EC 1.1.1.157, 1.1.1.35
   H(+) + acetoacetyl-CoA(4-) + NADPH ⇌ (S)-3-hydroxybutanoyl-CoA(4-) + NADP(+)  (intracellular)
   Genes: CC1_10500 or CC1_14650 or CC1_30780 or CC1_30800 or CC1_33280

5. (S)-3-Hydroxybutanoyl-CoA hydro-lyase, EC 4.2.1.-, 4.2.1.116, 4.2.1.17, 4.2.1.55
   H2O + crotonoyl-CoA(4-) ⇌ (S)-3-hydroxybutanoyl-CoA(4-)  (intracellular)
   Genes: CC1_00760 or CC1_14660 or CC1_27120

Genes: CC1_15940, CC1_18420, CC1_09370, CC1_09870, CC1_10500, CC1_14650, CC1_30780, CC1_30800, CC1_33280, CC1_25500, CC1_00760, CC1_14660, CC1_27120